44275.5 (emmamglass/PATHGENN): Geraniol degradation
Organism: Leptospira interrogans serovar Copenhageni
4 reactions and 6 genes.
The model file names no subsystems; reactions are grouped by the subsystem or pathway that their identifiers have in BiGG, VMH, KEGG or MetaCyc, so a group may be only a fragment of its pathway.
The model names genes by KEGG entries, such as lis:LIL_10573. These are probably homologs, not this organism's own genes.

1. 3-hydroxy-5-methylhex-4-enoyl-CoA hydro-lyase, EC 4.2.1.-, 4.2.1.17
   (2E)-5-Methylhexa-2,4-dienoyl-CoA + H2O <-> 3-Hydroxy-5-methylhex-4-enoyl-CoA  (cytosol)
   Genes: lis:LIL_10573 or lie:LIF_A2699 or lil:LA_1032

2. 3-Hydroxy-3-(4-Methylpent-3-En-1-Yl)Glutaryl-Coa Acetate-Lyase (7-Methyl-3-Oxooct-6-Enoyl-Coa-Forming), EC 4.1.3.26, 4.1.3.4
   3-Hydroxy-3-(4-methylpent-3-en-1-yl)glutaryl-CoA <-> 7-Methyl-3-oxo-6-octenoyl-CoA + Acetate  (cytosol)
   Genes: lil:LA_0845

3. 7-methyl-3-oxo-6-octenoyl-CoA:acetyl-CoA C-acyltransferase, EC 2.3.1.-, 2.3.1.16
   CoA + 7-Methyl-3-oxo-6-octenoyl-CoA <-> 5-Methylhex-4-enoyl-CoA + Acetyl-CoA  (cytosol)
   Genes: lic:LIC_13279 or lil:LA_2689

4. 3-methylcrotonyl-CoA:acetyl-CoA C-acyltransferase, EC 2.3.1.-, 2.3.1.16
   5-Methyl-3-oxo-4-hexenoyl-CoA + CoA <-> Acetyl-CoA + Dimethylacryloyl-CoA  (cytosol)
   Genes: lic:LIC_13279 or lil:LA_2689